Cardiolipin Biosynthesis CL(i-13:0/a-15:0/i-20:0/i-17:0) (SMP0055849, PW056766)

Organism: Homo sapiens
Category: Disease

Steps
1. NADH + Dihydroxyacetone phosphate + Hydrogen Ion => NAD + Glycerol 3-phosphate; enzyme: Glycerol-3-phosphate dehydrogenase [NAD(+)], cytoplasmic (GPD1)
2. Isotridecanoyl-CoA + Glycerol 3-phosphate => Coenzyme A + LPA(i-13:0/0:0); enzyme: Glycerol-3-phosphate acyltransferase 1, mitochondrial (GPAM)
3. LPA(i-13:0/0:0) + Anteisopentadecanoyl-CoA => Coenzyme A + PA(i-13:0/a-15:0); enzyme: 1-acyl-sn-glycerol-3-phosphate acyltransferase epsilon (AGPAT5)
4. Cytidine triphosphate + PA(i-13:0/a-15:0) => CDP-DG(i-13:0/a-15:0) + Pyrophosphate; enzyme: Phosphatidate cytidylyltransferase 2 (CDS2); EC 2.7.7.41
5. CDP-DG(i-13:0/a-15:0) + Glycerol 3-phosphate => PGP(i-13:0/a-15:0) + Cytidine monophosphate; enzyme: CDP-diacylglycerol--glycerol-3-phosphate 3-phosphatidyltransferase, mitochondrial (PGS1); EC 2.7.8.5
6. PGP(i-13:0/a-15:0) + Water => PG(i-13:0/a-15:0) + Phosphate; enzyme: Phosphatidylglycerophosphatase and protein-tyrosine phosphatase 1 (PTPMT1)
7. PG(i-13:0/a-15:0) + CDP-DG(i-20:0/i-17:0) => Cytidine monophosphate + CL(i-13:0/a-15:0/i-20:0/i-17:0); enzyme: Cardiolipin synthase (CRLS1)

Linked pathways
Glycolysis via Dihydroxyacetone phosphate

Proteins
Phosphatidate cytidylyltransferase 2 (CDS2, O95674); Cardiolipin synthase (CRLS1, Q9UJA2); CDP-diacylglycerol--glycerol-3-phosphate 3-phosphatidyltransferase, mitochondrial (PGS1, Q32NB8); Glycerol-3-phosphate acyltransferase 1, mitochondrial (GPAM, Q9HCL2); Glycerol-3-phosphate dehydrogenase [NAD(+)], cytoplasmic (GPD1, P21695); Phosphatidylglycerophosphatase and protein-tyrosine phosphatase 1 (PTPMT1, Q8WUK0); 1-acyl-sn-glycerol-3-phosphate acyltransferase epsilon (AGPAT5, Q9NUQ2)

Metabolites
Anteisopentadecanoyl-CoA; CDP-DG(i-13:0/a-15:0); CDP-DG(i-20:0/i-17:0); CL(i-13:0/a-15:0/i-20:0/i-17:0); Coenzyme A; Cytidine monophosphate; Cytidine triphosphate; Dihydroxyacetone phosphate; Glycerol 3-phosphate; Hydrogen Ion; Isotridecanoyl-CoA; LPA(i-13:0/0:0); NAD; NADH; PA(i-13:0/a-15:0); PG(i-13:0/a-15:0); PGP(i-13:0/a-15:0); Phosphate; Pyrophosphate; Water

Summary
Cardiolipin (CL) is an important component of the inner mitochondrial membrane where it constitutes about 20% of the total lipid composition. It is essential for the optimal function of numerous enzymes that are involved in mitochondrial energy metabolism. (Wikipedia) Cardiolipin biosynthesis occurs mainly in the mitochondria, but there also exists an alternative synthesis route for CDP-diacylglycerol that takes place in the endoplasmic reticulum. This second route may supplement this pathway. All membrane-localized enzymes are coloured dark green in the image. First, dihydroxyacetone phosphate (or glycerone phosphate) from glycolysis is used by the cytosolic enzyme glycerol-3-phosphate dehydrogenase [NAD(+)] to synthesize sn-glycerol 3-phosphate. Second, the mitochondrial outer membrane enzyme glycerol-3-phosphate acyltransferase esterifies an acyl-group to the sn-1 position of sn-glycerol 3-phosphate to form 1-acyl-sn-glycerol 3-phosphate (lysophosphatidic acid or LPA). Third, the enzyme 1-acyl-sn-glycerol-3-phosphate acyltransferase converts LPA into phosphatidic acid (PA or 1,2-diacyl-sn-glycerol 3-phosphate) by esterifying an acyl-group to the sn-2 position of the glycerol backbone. PA is then transferred to the inner mitochondrial membrane to continue cardiolipin synthesis. Fourth, magnesium-dependent phosphatidate cytidylyltransferase catalyzes the conversion of PA into CDP-diacylglycerol. Fifth, CDP-diacylglycerol--glycerol-3-phosphate 3-phosphatidyltransferase synthesizes phosphatidylglycerophosphate (PGP). Sixth, phosphatidylglycerophosphatase and protein-tyrosine phosphatase dephosphorylates PGP to form phosphatidylglycerol (PG). Last, cardiolipin synthase catalyzes the synthesis of cardiolipin by transferring a phosphatidyl group from a second CDP-diacylglycerol to PG. It requires a divalent metal cation cofactor. Newly synthesized cardiolipins undergo remodeling, a process carried out by the enzyme tafazzin. A mutated tafazzin gene disrupts this post-synthetic remodeling and causes Barth syndrome (BTHS), an X-linked human disease (PMID: 16973164). BTHS patients seem to lack acyl specificity and consequently, many potential cardiolipin species can exist (PMID: 16226238).

References
PMID 16678169, PMID 21173190, PMID 22409430, PMID 18238778, PMID 16460752, PMID 24549054, PMID 7772607, PMID 14702039, PMID 17974005